Sulfur metabolism - Vibrio vulnificus CMCP6
KEGG pathway vvu00920
Organism: Vibrio vulnificus CMCP6 (Prokaryotes > Bacteria > other Gammaproteobacteria > Vibrio)
The steps and any description are KEGG's general ones. This genome's genes are matched to them by orthology.
Class: Metabolism > Energy metabolism

Sulfur is an essential element for life and the metabolism of organic sulfur compounds plays an important role in the global sulfur cycle. Sulfur occurs in various oxidation states ranging from +6 in sulfate to -2 in sulfide (H2S). Sulfate reduction can occur in both an energy consuming assimilatory pathway and an energy producing dissimilatory pathway. The assimilatory pathway, which is found in a wide range of organisms, produces reduced sulfur compounds for the biosynthesis of S-containing amino acids and does not lead to direct excretion of sulfide. In the dissimilatory pathway, which is restricted to obligatory anaerobic bacterial and archaeal lineages, sulfate (or sulfur) is the terminal electron acceptor of the respiratory chain producing large quantities of inorganic sulfide. Both pathways start from the activation of sulfate by reaction with ATP to form adenylyl sulfate (APS). In the assimilatory pathway APS is converted to 3'-phosphoadenylyl sulfate (PAPS) and then reduced to sulfite, and sulfite is further reduced to sulfide by the assimilatory sulfite reductase. In the dissimilatory pathway APS is directly reduced to sulfite, and sulfite is further reduced to sulfide by the dissimilatory sulfite reductase. The capacity for oxidation of sulfur is quite widespread among bacteria and archaea, comprising phototrophs and chemolithoautotrophs. The SOX (sulfur-oxidation) system is a well-known sulfur oxidation pathway and is found in both photosynthetic and non-photosynthetic sulfur-oxidizing bacteria. Green sulfur bacteria and purple sulfur bacteria carry out anoxygenic photosynthesis with reduced sulfur compounds such as sulfide and elemental sulfur, as well as thiosulfate (in some species with the SOX system), as the electron donor for photoautotrophic growth. In some chemolithoautotrophic sulfur oxidizers (such as Thiobacillus denitrificans), it has been suggested that dissimilatory sulfur reduction enzymes operate in the reverse direction, forming a sulfur oxidation pathway from sulfite to APS and then to sulfate.

Assimilatory sulfate reduction, sulfate => H2S (module M00176, complete in this genome)
1. Sulfate <=> Adenylyl sulfate. ATP + Sulfate <=> Diphosphate + Adenylyl sulfate (R00529, EC 2.7.7.4). Catalysed by sulfate adenylyltransferase subunit 1: VV1_0725; sulfate adenylyltransferase subunit 2: VV1_0726.
2. Adenylyl sulfate => 3'-Phosphoadenylyl sulfate. ATP + Adenylyl sulfate <=> ADP + 3'-Phosphoadenylyl sulfate (R00509, EC 2.7.1.25). Catalysed by adenylylsulfate kinase: VV1_0723.
3. 3'-Phosphoadenylyl sulfate => Sulfite. Thioredoxin + 3'-Phosphoadenylyl sulfate <=> Thioredoxin disulfide + Sulfite + Adenosine 3',5'-bisphosphate (R02021, EC 1.8.4.8). Catalysed by phosphoadenosine phosphosulfate reductase: cysH (VV1_1404).
4. Sulfite <=> Hydrogen sulfide. Hydrogen sulfide + 3 NADP+ + 3 H2O <=> Sulfite + 3 NADPH + 3 H+ (R00858, EC 1.8.1.2). Catalysed by sulfite reductase (NADPH) flavoprotein alpha-component: VV1_1402; sulfite reductase (NADPH) hemoprotein beta-component: cysI (VV1_1403).

Cysteine biosynthesis, serine => cysteine (module M00021, complete in this genome)
1. L-Serine => O-Acetyl-L-serine. L-Serine + Acetyl-CoA <=> O-Acetyl-L-serine + CoA (R00586, EC 2.3.1.30). Catalysed by serine O-acetyltransferase: cysE (VV1_1276).
2. O-Acetyl-L-serine + Hydrogen sulfide => L-Cysteine. O-Acetyl-L-serine + Hydrogen sulfide <=> L-Cysteine + Acetate (R00897, EC 2.5.1.47). Catalysed by cysteine synthase: VV1_3153, cysK (VV1_0209).

Further reactions
  Hydrogen sulfide => Sulfur. Hydrogen sulfide + 2 Ferricytochrome c <=> Sulfur + 2 Ferrocytochrome c + 2 H+ (R09499, EC 1.8.2.3). Catalysed by cytochrome subunit of sulfide dehydrogenase: VV2_0132.
  3'-Phosphoadenylyl sulfate => Adenylyl sulfate. 3'-Phosphoadenylyl sulfate + H2O <=> Adenylyl sulfate + Orthophosphate (R00508, EC 3.1.3.7). Catalysed by 3'(2'), 5'-bisphosphate nucleotidase: cysQ (VV1_0866).
  O-Succinyl-L-homoserine + Hydrogen sulfide => Succinate + L-Homocysteine. O-Succinyl-L-homoserine + Hydrogen sulfide <=> L-Homocysteine + Succinate (R01288, EC 2.5.1.48). Catalysed by cystathionine gamma-synthase: metB (VV1_1364).
  Thiosulfate => Sulfite. Thiosulfate + Cyanide ion <=> Sulfite + Thiocyanate (R01931, EC 2.8.1.1). Catalysed by thiosulfate/3-mercaptopyruvate sulfurtransferase: VV2_0547; thiosulfate sulfurtransferase: VV1_1160.
  L-Homoserine => O-Succinyl-L-homoserine. Succinyl-CoA + L-Homoserine <=> CoA + O-Succinyl-L-homoserine (R01777, EC 2.3.1.46). Catalysed by homoserine O-succinyltransferase/O-acetyltransferase: metA (VV1_2772).

Other genes on the map
  VV2_0685: ABC-type sulfate transport system, periplasmic component [K23163]
  cysT (VV2_0686): sulfate ABC transporter, permease protein CysT [K02046]
  cysW (VV2_0687): sulfate ABC transporter, permease protein CysW [K02047]
  VV2_0688: Sulfate and thiosulfate import ATP-binding protein cysA [K02045; EC 7.3.2.3]

Modules complete in this genome
  Cysteine biosynthesis, serine => cysteine (M00021)
  Assimilatory sulfate reduction, sulfate => H2S (M00176)
